One subsystem of AGORA2 Streptococcus pneumoniae GA13224, a genome-scale metabolic model of Streptococcus pneumoniae GA13224, version 2.01: 10 reactions and 11 genes.

reaction | equation | compartment | EC | gene rule | PMID
6-phospho-beta-galactosidase | H2O + Lactose 6-phosphate ⇌ 6-Phospho-D-galactose + D-glucose | cytosol | 3.2.1.85 | - | -
6-phospho-beta-galactosidase | H2O + Lactose 6-phosphate ⇌ 6-Phospho-D-galactose + beta D-glucose | cytosol | 3.2.1.85 | CN61_RS11040 | -
galactose-6-phosphate isomerase | 6-Phospho-D-galactose ⇌ D-Tagatose 6-phosphate | cytosol | 5.3.1.26 | CN61_RS11075 or CN61_RS11070 | -
b-galactosidase | H2O + Lactose → D-Galactose + D-glucose | cytosol | 3.2.1.23 | CN61_RS03630 or CN61_RS06620 | -
Galactokinase | ATP + D-Galactose → ADP + D-galactopyranose 1-phosphate + H+ | cytosol | 2.7.1.6 | CN61_RS12220 | -
Galactose-1-Phosphate Uridylyltransferase | D-galactopyranose 1-phosphate + H+ + UTP ⇌ Diphosphate + UDP-D-galactose(2-) | cytosol | 2.7.7.10, 2.7.7.64 | CN61_RS12215 | -
UDPglucose 4-Epimerase | UDPglucose ⇌ UDP-D-galactose(2-) | cytosol | 5.1.3.2 | CN61_RS12285 or CN61_RS10555 | -
UDPglucose-Hexose-1-Phosphate Uridylyltransferase | D-galactopyranose 1-phosphate + UDPglucose ⇌ D-Glucose 1-phosphate + UDP-D-galactose(2-) | cytosol | 2.7.7.12 | - | -
UTP-Glucose-1-Phosphate Uridylyltransferase | D-Glucose 1-phosphate + H+ + UTP ⇌ Diphosphate + UDPglucose | cytosol | 2.7.7.9 | CN61_RS13225 | -
Tagatose-bisphosphate aldolase | D-Tagatose 1,6-biphosphate ⇌ Dihydroxyacetone phosphate + Glyceraldehyde 3-phosphate | cytosol | 4.1.2.40 | CN61_RS11060 | -

Subsystem: Galactose metabolism